Pathway: Sulfur cycle - Methanococcus voltae
KEGG pathway mvo01320
Organism: Methanococcus voltae (Prokaryotes > Archaea > Methanobacteriota > Methanococcus)
Projected from a reference pathway through KEGG orthologs, so not all of it need apply to this organism.
Class: Pathway map

Sulfur is one of the six most common chemical elements CHNOPS that constitute living organisms. This map shows a biogeochemical cycle of sulfur compounds and how different microorganisms are responsible for chemical transformations under different environments including atmospheric, hydrospheric and lithospheric environments. Details of chemical reactions and responsible enzymes are shown in map00920 for Sulfur metabolism. Here chemical transformations are represented by KEGG modules, including sulfur reduction from elemental sulfur to hydrogen sulfide by sulfur-reducing bacteria and archaea, sulfide oxidation from hydrogen sulfide to elemental sulfur by sulfur-oxidizing phototrophs, sulfur oxidataion from thiosulfate to sulfate by sulfur-oxidizing chemotrophs, dissimilatory sulfate reduction by sulfate-reducing bacteria and archaea, and assimilatory sulfate reduction by both prokaryotes and eukaryotes excluding animals.

Reactions:
* 3'-Phosphoadenylyl sulfate => Sulfite. Thioredoxin + 3'-Phosphoadenylyl sulfate <=> Thioredoxin disulfide + Sulfite + Adenosine 3',5'-bisphosphate (R02021, EC 1.8.4.8). Catalysed by phosphoadenosine phosphosulfate reductase: Mvol_0031, Mvol_0091.
